A KEGG organism pathway
Organism: Rhizobium sp. 32-5/1 (Prokaryotes > Bacteria > Alphaproteobacteria > Rhizobium)
The steps and any description are KEGG's general ones. This genome's genes are matched to them by orthology.
Only part of this genome's gene assignments is listed here.

[Genes]
rho (P6U16_11645): transcription termination factor Rho [K03628]
dnaK (P6U16_11165): molecular chaperone DnaK [K04043]
groL (P6U16_06250): chaperonin GroEL [K04077; EC 5.6.1.7]
ppk2 (P6U16_08620): polyphosphate kinase [K22468; EC 2.7.4.34]
ppk2 (P6U16_12780): polyphosphate kinase [K22468; EC 2.7.4.34]

Name of this pathway: RNA degradation - Rhizobium sp. 32-5/1
KEGG pathway rhio03018
Class: Genetic Information Processing > Folding, sorting and degradation
